Heme synthesis in Staphylococcus aureus M0306
Subsystem of AGORA2 Staphylococcus aureus M0306, a genome-scale metabolic model of Staphylococcus aureus M0306, version 2.01. It holds 10 reactions and 10 genes.

reaction | equation | compartment | EC | gene rule | PMID
glutamate-1-semialdehyde aminotransferase | L-Glutamate 1-semialdehyde <-> 5-Amino-4-oxopentanoate | cytosol | 5.4.3.8 | UGQ_RS13330 or UGQ_RS12200 | -
Porphobilinogen Synthase | 2 5-Amino-4-oxopentanoate -> 2 H2O + H+ + Porphobilinogen | cytosol | 4.2.1.24 | UGQ_RS12205 | -
Hydroxymethylbilane Synthase | H2O + 4 Porphobilinogen -> Hydroxymethylbilane + 4 Ammonium | cytosol | 2.5.1.61, 4.3.1.8 | UGQ_RS12215 | -
Uroporphyrinogen-Iii Synthase | Hydroxymethylbilane -> H2O + Uroporphyrinogen III | cytosol | 4.2.1.75 | UGQ_RS12210 | -
Uroporphyrinogen Decarboxylase (Uroporphyrinogen Iii) | 4 H+ + Uroporphyrinogen III -> 4 CO2 + Coproporphyrinogen III | cytosol | 4.1.1.37 | UGQ_RS13040 | -
Coproporphyrinogen Oxidase (O2 Required) | Coproporphyrinogen III + 2 H+ + O2 -> 2 CO2 + 2 H2O + Protoporphyrinogen IX | cytosol | 1.3.3.3 | UGQ_RS11805 | -
protoporphyrin hydrolase | 3 O2 + 2 Protoporphyrinogen IX -> 6 H2O + 2 Protoporphyrin | cytosol | 1.3.3.4 | UGQ_RS13030 | -
Ferrochelatase, Cytosol | Fe2+ + Protoporphyrin -> 2 H+ + Protoheme | cytosol | - | UGQ_RS13035 | -
Heme O synthase | Farnesyl diphosphate + H2O + Protoheme -> Heme O + Diphosphate | cytosol | 2.5.1.- | UGQ_RS09500 | -
uroporphyrinogen decarboxylase (uroporphyrinogen I) | UroporphyrinogenI + 4 H+ -> 4 CO2 + Coproporphyrinogen I | cytosol | 4.1.1.37 | UGQ_RS13040 | -

Genes: UGQ_RS11805, UGQ_RS13035, UGQ_RS13330, UGQ_RS12200, UGQ_RS09500, UGQ_RS12215, UGQ_RS12205, UGQ_RS13030, UGQ_RS12210, UGQ_RS13040